Tyrosine metabolism in Listeria grayi DSM 20601
Subsystem of Listeria_grayi_DSM_20601 (opencobra/cobratoolbox), a genome-scale metabolic model of Listeria grayi DSM 20601. It holds 3 reactions and 3 genes.

1. prephenate dehydrogenase (PPND), EC 1.3.1.12
   Nicotinamide adenine dinucleotide + Prephenate → carbon dioxide + Nicotinamide adenine dinucleotide - reduced + 3-(4-hydroxyphenyl)pyruvate  (cytosol)
   Genes: 525367.9.peg.1720

2. tyrosine transaminase (TYRTA), EC 2.6.1.1, 2.6.1.5, 2.6.1.57
   2-Oxoglutarate + L-tyrosine ⇌ L-glutamate(1-) + 3-(4-hydroxyphenyl)pyruvate  (cytosol)
   Genes: 525367.9.peg.1719 or (525367.9.peg.1719 and 525367.9.peg.2380)

3. PrephenateNADP+ oxidoreductase(decarboxylating) (PPND2), EC 1.3.1.13
   Nicotinamide adenine dinucleotide phosphate + Prephenate → Nicotinamide adenine dinucleotide phosphate - reduced + carbon dioxide + 3-(4-hydroxyphenyl)pyruvate  (cytosol)
   Genes: 525367.9.peg.1720